AGORA 1.03 Corynebacterium aurimucosum ATCC 700975: Tyrosine metabolism
Organism: Corynebacterium aurimucosum ATCC 700975
11 reactions and 12 genes.

- 3,4-Dihydroxymandelaldehyde + H+ + NADH ⇌ 3,4-Dihydroxyphenylethyleneglycol + NAD+ in the cytosol. 3, 4-Dihydroxyphenylethyleneglycol:NAD+ Oxidoreductase (EC 1.1.1.1), encoded by g.2212.peg.2269.
- L-dopa + H+ → CO2 + dopaminium(1+) in the cytosol. 3-Hydroxy-L-Tyrosine Carboxy-Lyase (EC 4.1.1.28), encoded by g.2212.peg.2256.
- 5-Carboxymethyl-2-hydroxymuconate semialdehyde + H2O + NAD+ → 5-Carboxymethyl-2-hydroxymuconate + 2 H+ + NADH in the cytosol. 4 carboxy 2 hydroxymuconate 6 semialdehyde dehydrogenase, encoded by g.2212.peg.1388.
- 5-Carboxymethyl-2-hydroxymuconate ⇌ 5-Carboxy-2-oxohept-3-enedioate in the cytosol. 5 carboxymethyl 2 hydroxymuconate delta isomerase, encoded by g.2212.peg.1447.
- 5-Carboxy-2-oxohept-3-enedioate + H+ → 2-Hydroxyhepta-2-4-dienedioate + CO2 in the cytosol. 5 carboxy 2 oxohept 3 enedioate decarboxylation, encoded by g.2212.peg.2143 or g.2212.peg.566.
- 2-Hydroxyhepta-2-4-dienedioate ⇌ 2-Oxohept-3-ene-1,7-dioate in the cytosol. 2-hydroxyhepta-2,4-diene-1,7-dioate isomerase, encoded by g.2212.peg.2143.
- 2-Oxohept-3-ene-1,7-dioate + H2O → 2,4-Dihydroxyhept-2-enedioate in the cytosol. 2-oxo-hept-3-ene-1,7-dioate hydratase (EC 4.2.1.-), encoded by g.2212.peg.1156.
- L-Arogenate + NAD+ ⇌ CO2 + NADH + L-tyrosine in the cytosol. Arogenate dehydrogenase (NAD+), encoded by 548476.3.peg.168.
- L-Arogenate + NADP+ ⇌ CO2 + NADPH + L-tyrosine in the cytosol. Arogenate dehydrogenase (NADP+), encoded by g.2212.peg.913.
- H+ + L-tyrosine → CO2 + tyraminium in the cytosol. L-Tyrosine Carboxy-Lyase (EC 4.1.1.25, 4.1.1.28), encoded by g.2212.peg.2256.
- 2-Oxoglutarate + L-tyrosine ⇌ 3-(4-hydroxyphenyl)pyruvate + L-glutamate(1-) in the cytosol. Tyrosine Transaminase (EC 2.6.1.1, 2.6.1.5, 2.6.1.57), encoded by 548476.7.peg.826 or 548476.7.peg.1252 or 548476.7.peg.2013.